Pathway: Xylene degradation - Klebsiella pneumoniae subsp. pneumoniae NTUH-K2044 (serotype K1)
KEGG pathway kpu00622
Organism: Klebsiella pneumoniae subsp. pneumoniae NTUH-K2044 (serotype K1) (Prokaryotes > Bacteria > Enterobacteria > Klebsiella)
Derived from the reference map by orthology, which does not show that the pathway is active here.
Class: Metabolism > Xenobiotics biodegradation and metabolism

Benzoate degradation, benzoate => catechol / methylbenzoate => methylcatechol (module M00551, complete in this genome)
1) Benzoate => (1R,6S)-1,6-Dihydroxycyclohexa-2,4-diene-1-carboxylate. Benzoate + NADH + H+ + Oxygen <=> (1R,6S)-1,6-Dihydroxycyclohexa-2,4-diene-1-carboxylate + NAD+ (R05621, EC 1.14.12.10). Catalysed by benzoate/toluate 1,2-dioxygenase subunit alpha: hcaE (KP1_2937); benzoate/toluate 1,2-dioxygenase subunit beta: hcaF (KP1_2936); benzoate/toluate 1,2-dioxygenase reductase component: KP1_2935.
2) (1R,6S)-1,6-Dihydroxycyclohexa-2,4-diene-1-carboxylate => Catechol. (1R,6S)-1,6-Dihydroxycyclohexa-2,4-diene-1-carboxylate + NAD+ <=> Catechol + NADH + CO2 + H+ (R00813, EC 1.3.1.25). Catalysed by dihydroxycyclohexadiene carboxylate dehydrogenase: KP1_2934.
3) New starting compound: Toluate => cis-1,2-Dihydroxy-4-methylcyclohexa-3,5-diene-1-carboxylate. Toluate + Oxygen + NADH + H+ <=> cis-1,2-Dihydroxy-4-methylcyclohexa-3,5-diene-1-carboxylate + NAD+ (R05290, EC 1.14.12.-). Catalysed by benzoate/toluate 1,2-dioxygenase subunit alpha: hcaE; benzoate/toluate 1,2-dioxygenase subunit beta: hcaF; benzoate/toluate 1,2-dioxygenase reductase component: KP1_2935.
4) cis-1,2-Dihydroxy-4-methylcyclohexa-3,5-diene-1-carboxylate => 4-Methylcatechol. cis-1,2-Dihydroxy-4-methylcyclohexa-3,5-diene-1-carboxylate + NAD+ <=> 4-Methylcatechol + CO2 + NADH + H+ (R05292, EC 1.3.1.67). Catalysed by dihydroxycyclohexadiene carboxylate dehydrogenase: KP1_2934.
5) New starting compound: o-Toluate => 1,2-Dihydroxy-6-methylcyclohexa-3,5-dienecarboxylate. o-Toluate + Oxygen + NADH + H+ <=> 1,2-Dihydroxy-6-methylcyclohexa-3,5-dienecarboxylate + NAD+ (R05428, EC 1.14.12.-). Catalysed by benzoate/toluate 1,2-dioxygenase subunit alpha: hcaE; benzoate/toluate 1,2-dioxygenase subunit beta: hcaF; benzoate/toluate 1,2-dioxygenase reductase component: KP1_2935.
6) 1,2-Dihydroxy-6-methylcyclohexa-3,5-dienecarboxylate => 2,3-Dihydroxytoluene. 1,2-Dihydroxy-6-methylcyclohexa-3,5-dienecarboxylate + NAD+ <=> 2,3-Dihydroxytoluene + NADH + CO2 + H+ (R05314, EC 1.3.1.68). Catalysed by dihydroxycyclohexadiene carboxylate dehydrogenase: KP1_2934.
7) New starting compound: m-Methylbenzoate => 1,6-Dihydroxy-5-methylcyclohexa-2,4-dienecarboxylate. m-Methylbenzoate + NADH + Oxygen + H+ <=> 1,6-Dihydroxy-5-methylcyclohexa-2,4-dienecarboxylate + NAD+ (R05665, EC 1.14.12.-). Catalysed by benzoate/toluate 1,2-dioxygenase subunit alpha: hcaE; benzoate/toluate 1,2-dioxygenase subunit beta: hcaF; benzoate/toluate 1,2-dioxygenase reductase component: KP1_2935.
8) 1,6-Dihydroxy-5-methylcyclohexa-2,4-dienecarboxylate => 2,3-Dihydroxytoluene. 1,6-Dihydroxy-5-methylcyclohexa-2,4-dienecarboxylate + NAD+ <=> 2,3-Dihydroxytoluene + CO2 + NADH + H+ (R05309, EC 1.3.1.-). Catalysed by dihydroxycyclohexadiene carboxylate dehydrogenase: KP1_2934.

Xylene degradation, xylene => methylbenzoate (module M00537, partly present)
1) p-Xylene => 4-Methylbenzyl alcohol. Reaction R05288. No gene is listed for this step.
2) 4-Methylbenzyl alcohol => p-Tolualdehyde. 4-Methylbenzyl alcohol + NAD+ <=> p-Tolualdehyde + NADH + H+ (R05282, EC 1.1.1.90). Catalysed by aryl-alcohol dehydrogenase: KP1_3012.
3) p-Tolualdehyde => Toluate. p-Tolualdehyde + NADP+ + H2O <=> Toluate + NADPH + H+ (R05289, EC 1.2.1.28). Catalysed by benzaldehyde dehydrogenase (NAD): KP1_2982.
4) New starting compound: o-Xylene => 2-Methylbenzyl alcohol. Reaction R05442. No gene is listed for this step.
5) 2-Methylbenzyl alcohol => 2-Methylbenzaldehyde. 2-Methylbenzyl alcohol + NAD+ <=> 2-Methylbenzaldehyde + NADH + H+ (R05348, EC 1.1.1.90). Catalysed by aryl-alcohol dehydrogenase: KP1_3012.
6) 2-Methylbenzaldehyde => o-Toluate. 2-Methylbenzaldehyde + NADP+ + H2O <=> o-Toluate + NADPH + H+ (R05663, EC 1.2.1.28). Catalysed by benzaldehyde dehydrogenase (NAD): KP1_2982.
7) New starting compound: m-Xylene => 3-Methylbenzyl alcohol. Reaction R05443. No gene is listed for this step.
8) 3-Methylbenzyl alcohol => 3-Methylbenzaldehyde. 3-Methylbenzyl alcohol + NAD+ <=> 3-Methylbenzaldehyde + NADH + H+ (R05347, EC 1.1.1.90). Catalysed by aryl-alcohol dehydrogenase: KP1_3012.
9) 3-Methylbenzaldehyde => m-Methylbenzoate. 3-Methylbenzaldehyde + NADP+ + H2O <=> m-Methylbenzoate + NADPH + H+ (R05664, EC 1.2.1.28). Catalysed by benzaldehyde dehydrogenase (NAD): KP1_2982.

Further reactions
* 2-Hydroxy-2,4-pentadienoate => 4-Hydroxy-2-oxopentanoate. 2-Hydroxy-2,4-pentadienoate + H2O <=> 4-Hydroxy-2-oxopentanoate (R02601, EC 4.2.1.80). Catalysed by 2-keto-4-pentenoate hydratase: mhpD (KP1_3214).
* 4-Hydroxy-2-oxopentanoate => Pyruvate + Acetaldehyde. Acetaldehyde + Pyruvate <=> 4-Hydroxy-2-oxopentanoate (R00750, EC 4.1.3.39). Catalysed by 4-hydroxy 2-oxovalerate aldolase: mhpE (KP1_3212).
* Acetaldehyde <=> Acetyl-CoA. Acetaldehyde + CoA + NAD+ <=> Acetyl-CoA + NADH + H+ (R00228, EC 1.2.1.10). Catalysed by acetaldehyde dehydrogenase: mhpF (KP1_3213).
* 2-Hydroxy-5-methyl-cis,cis-muconate <=> 2-Oxo-5-methyl-cis-muconate (R05389, EC 5.3.2.6). Catalysed by 4-oxalocrotonate tautomerase: ydcE (KP1_2955).
* Toluate => cis-1,2-Dihydroxy-4-methylcyclohexa-3,5-diene-1-carboxylate. Toluate + Oxygen + NADPH + H+ <=> cis-1,2-Dihydroxy-4-methylcyclohexa-3,5-diene-1-carboxylate + NADP+ (R05291, EC 1.14.12.-). Catalysed by benzoate/toluate 1,2-dioxygenase subunit alpha: hcaE; benzoate/toluate 1,2-dioxygenase subunit beta: hcaF; benzoate/toluate 1,2-dioxygenase reductase component: KP1_2935.
* cis-1,2-Dihydroxy-4-methylcyclohexa-3,5-diene-1-carboxylate => 4-Methylcatechol. cis-1,2-Dihydroxy-4-methylcyclohexa-3,5-diene-1-carboxylate + NADP+ <=> 4-Methylcatechol + CO2 + NADPH + H+ (R05293, EC 1.3.1.67). Catalysed by dihydroxycyclohexadiene carboxylate dehydrogenase: KP1_2934.

Modules complete in this genome
* Benzoate degradation, benzoate => catechol / methylbenzoate => methylcatechol (M00551)
